A KEGG organism pathway
Organism: Plantactinospora sp. KBS50 (Prokaryotes > Bacteria > Actinomycetota > Plantactinospora)
Genes are placed on KEGG's reference pathway by orthology. The organism may not use every step.

Reactions:
- dTDP-glucose => dTDP-4-oxo-6-deoxy-D-glucose. dTDP-glucose <=> dTDP-4-oxo-6-deoxy-D-glucose + H2O (R06513, EC 4.2.1.46). Catalysed by dTDP-glucose 4,6-dehydratase: rfbB (CIK06_11030), rfbB (CIK06_14020), CIK06_28515.
- dTDP-4-oxo-6-deoxy-D-glucose => dTDP-3,4-dioxo-2,6-dideoxy-D-glucose. dTDP-4-oxo-6-deoxy-D-glucose <=> dTDP-3,4-dioxo-2,6-dideoxy-D-glucose + H2O (R05518, EC 4.2.1.159). Catalysed by dTDP-4-dehydro-6-deoxy-alpha-D-glucopyranose 2,3-dehydratase: CIK06_11040.

Other genes on the map:
- CIK06_16755: tryptophan halogenase [K16431; EC 1.14.19.-]

This pathway is Biosynthesis of vancomycin group antibiotics - Plantactinospora sp. KBS50.
KEGG pathway plk01055
Class: Metabolism > Metabolism of terpenoids and polyketides
